Sulfur cycle - Micavibrio aeruginosavorus EPB
KEGG pathway man01320
Organism: Micavibrio aeruginosavorus EPB (Prokaryotes > Bacteria > Bdellovibrionota > Micavibrio)
Genes are placed on KEGG's reference pathway by orthology. The organism may not use every step.
Only part of this genome's gene assignments is listed here.
Class: Pathway map

Reactions:
- Sulfate => Adenylyl sulfate. ATP + Sulfate <=> Diphosphate + Adenylyl sulfate (R00529, EC 2.7.7.4). Catalysed by bifunctional enzyme CysN/CysC: A11S_1977; sulfate adenylyltransferase subunit 2: A11S_1978.
- Adenylyl sulfate => 3'-Phosphoadenylyl sulfate. ATP + Adenylyl sulfate <=> ADP + 3'-Phosphoadenylyl sulfate (R00509, EC 2.7.1.25). Catalysed by bifunctional enzyme CysN/CysC: A11S_1977.
- Hydrogen sulfide => L-Cysteine. O-Acetyl-L-serine + Hydrogen sulfide <=> L-Cysteine + Acetate (R00897, EC 2.5.1.47). Catalysed by cysteine synthase: A11S_1543, A11S_873.

Modules complete in this genome:
- Cysteine biosynthesis, serine => cysteine (M00021)
